L-aspartate degradation III (anaerobic) in an organism or community that the file does not name
Subsystem of filtered-Reactions.tbl (DriesClose/Validation-PaRMMoSaHN), a genome-scale metabolic model of an organism or community that the file does not name. It holds 3 reactions and 1 gene.

1. L-Glutamate:ammonia ligase (ADP-forming) (rxn00187_c0), EC 6.3.1.2
   NH3 + ATP + L-Glutamate -> H+ + ADP + Phosphate + L-Glutamine  (cytosol)
   Genes: BPNJPA_12840

2. glutamine synthetase, putative (rxn31278_c0), EC 6.3.1.2
   NH3 + ATP + Undecaprenyl-diphospho-N-acetylmuramoyl-(N-acetylglucosamine)-L-alanyl-D-glutamyl-L-lysyl-D-alanyl-D-alanine -> H+ + ADP + Phosphate + Undecaprenyl-diphospho-N-acetylmuramoyl-(N-acetylglucosamine)-L-alanyl-D-glutaminyl-L-lysyl-D-alanyl-D-alanine  (cytosol)
   Genes: BPNJPA_12840

3. glutamine synthetase, putative (rxn31279_c0), EC 6.3.1.2
   NH3 + ATP + Undecaprenyl-diphospho-N-acetylmuramoyl--N-acetylglucosamine-L-ala-D-glu-meso-2-6-diaminopimeloyl-D-ala-D-ala -> H+ + ADP + Phosphate + Undecaprenyl-diphospho-N-acetylmuramoyl-(N-acetylglucosamine)-L-alanyl-D-glutaminyl-meso-2,6-diaminopimeloyl-D-alanyl-D-alanine  (cytosol)
   Genes: BPNJPA_12840